alpha-Linolenic acid metabolism - Rhodococcus erythropolis PR4
KEGG pathway rer00592
Organism: Rhodococcus erythropolis PR4 (Prokaryotes > Bacteria > Actinomycetota > Rhodococcus)
Genes are placed on KEGG's reference pathway by orthology. The organism may not use every step.
Class: Metabolism > Lipid metabolism

Reactions
- OPC8-CoA => trans-2-Enoyl-OPC8-CoA. OPC8-CoA + FAD <=> trans-2-Enoyl-OPC8-CoA + FADH2 (R07888, EC 1.3.3.6). Catalysed by acyl-CoA oxidase: RER_16630.
- 3-Oxo-OPC8-CoA => OPC6-CoA. OPC6-CoA + Acetyl-CoA <=> CoA + 3-Oxo-OPC8-CoA (R07891, EC 2.3.1.16). Catalysed by acetyl-CoA acyltransferase: RER_01420, RER_07830, RER_08940, RER_09250, RER_14210, fadA (RER_28430), RER_49130, RER_49220, RER_51010, RER_51030, RER_51940, RER_54820, RER_56240, RER_pREC1-00660, RER_pREC1-00720.
- OPC6-CoA => trans-2-Enoyl-OPC6-CoA. OPC6-CoA + FAD <=> trans-2-Enoyl-OPC6-CoA + FADH2 (R07892, EC 1.3.3.6). Catalysed by acyl-CoA oxidase: RER_16630.
- 3-Oxo-OPC6-CoA => OPC4-CoA. OPC4-CoA + Acetyl-CoA <=> CoA + 3-Oxo-OPC6-CoA (R07895, EC 2.3.1.16). Catalysed by acetyl-CoA acyltransferase: RER_01420, RER_07830, RER_08940, RER_09250, RER_14210, fadA, RER_49130, RER_49220, RER_51010, RER_51030, RER_51940, RER_54820, RER_56240, RER_pREC1-00660, RER_pREC1-00720.
- OPC4-CoA => trans-2-Enoyl-OPC4-CoA. OPC4-CoA + FAD <=> trans-2-Enoyl-OPC4-CoA + FADH2 (R07896, EC 1.3.3.6). Catalysed by acyl-CoA oxidase: RER_16630.
- 3-Oxo-OPC4-CoA => (+)-7-Isojasmonic acid CoA. (+)-7-Isojasmonic acid CoA + Acetyl-CoA <=> CoA + 3-Oxo-OPC4-CoA (R07899, EC 2.3.1.16). Catalysed by acetyl-CoA acyltransferase: RER_01420, RER_07830, RER_08940, RER_09250, RER_14210, fadA, RER_49130, RER_49220, RER_51010, RER_51030, RER_51940, RER_54820, RER_56240, RER_pREC1-00660, RER_pREC1-00720.
